Path2Models BMID000000140781: Galactose metabolism
Organism: Desulfobacterium autotrophicum (strain ATCC 43914 / DSM 3382 / HRM2)
11 reactions and 17 genes.
The model assigns no subsystems; reactions are grouped by the KEGG pathway of their KEGG reaction, so a group may be only a fragment of its pathway. Arrows are two-way because the pipeline did not curate directions.

1. alpha-D-Glucose 1-phosphate 1,6-phosphomutase, EC 5.4.2.10, 5.4.2.2, 5.4.2.5, 5.4.2.6, 5.4.2.8
   alpha-D-glucose 6-phosphate(2-) ⇌ alpha-D-glucose 1-phosphate(2-)  (intracellular)
   Genes: HRM2_08690 or HRM2_40580 or MetaCyc_GHLR_869_MONOMER or MetaCyc_GHLR_2513_MONOMER or MetaCyc_GHLR_4056_MONOMER
   KEGG R00959

2. UTP:alpha-D-glucose-1-phosphate uridylyltransferase, EC 2.7.7.9
   H(+) + diphosphate(3-) + UDP-D-glucose(2-) ⇌ H(+) + UTP (3-) + alpha-D-glucose 1-phosphate(2-)  (intracellular)
   Genes: HRM2_42540
   KEGG R00289

3. UDP-glucose:alpha-D-galactose-1-phosphate uridylyltransferase, EC 2.7.7.12
   alpha-D-galactose 1-phosphate(2-) + UDP-D-glucose(2-) ⇌ alpha-D-glucose 1-phosphate(2-) + UDP-alpha-D-galactose  (intracellular)
   Genes: HRM2_09810 or MetaCyc_GHLR_981_MONOMER
   KEGG R00955

4. UDP-glucose 4-epimerase, EC 5.1.3.2
   UDP-D-glucose(2-) ⇌ UDP-alpha-D-galactose  (intracellular)
   Genes: HRM2_26870 or MetaCyc_GHLR_2310_MONOMER or MetaCyc_GHLR_2686_MONOMER or MetaCyc_GHLR_2976_MONOMER
   KEGG R00291

5. UTP:alpha-D-galactose-1-phosphate uridylyltransferase, EC 2.7.7.10
   H(+) + diphosphate(3-) + UDP-alpha-D-galactose ⇌ H(+) + UTP (3-) + alpha-D-galactose 1-phosphate(2-)  (intracellular)
   Genes: HRM2_09810 or MetaCyc_GHLR_4861_MONOMER
   KEGG R00502

6. UTP:D-Tagatose 6-phosphate 1-phosphotransferase, EC 2.7.1.11
   2 H(+) + D-tagatose 1,6-bisphosphate + UDP ⇌ UTP (3-) + D-tagatofuranose 6-phosphate(2-)  (intracellular)
   Genes: HRM2_08650 or HRM2_22130 or HRM2_38050
   KEGG R03238

7. ATP:D-tagatose-6-phosphate 1-phosphotransferase, EC 2.7.1.11, 2.7.1.144, 2.7.1.145, 2.7.1.56
   H(+) + D-tagatose 1,6-bisphosphate + ADP ⇌ ATP + D-tagatofuranose 6-phosphate(2-)  (intracellular)
   Genes: HRM2_08650 or HRM2_22130 or HRM2_38050
   KEGG R03236

8. CTP:D-Tagatose 6-phosphate 1-phosphotransferase, EC 2.7.1.11
   2 H(+) + D-tagatose 1,6-bisphosphate + CDP ⇌ CTP(3-) + D-tagatofuranose 6-phosphate(2-)  (intracellular)
   Genes: HRM2_08650 or HRM2_22130 or HRM2_38050
   KEGG R03237

9. ITP:D-Tagatose 6-phosphate 1-phosphotransferase, EC 2.7.1.11
   2 H(+) + D-tagatose 1,6-bisphosphate + IDP ⇌ ITP(3-) + D-tagatofuranose 6-phosphate(2-)  (intracellular)
   Genes: HRM2_08650 or HRM2_22130 or HRM2_38050
   KEGG R03239

10. ATP:alpha-D-glucose 6-phosphotransferase, EC 2.7.1.1, 2.7.1.2
   H(+) + alpha-D-glucose 6-phosphate(2-) + ADP ⇌ ATP + alpha-D-glucose  (intracellular)
   Genes: HRM2_32390
   KEGG R01786

11. alpha-D-Glucose 6-phosphate phosphohydrolase, EC 3.1.3.9
   H2O + alpha-D-glucose 6-phosphate(2-) ⇌ phosphate + alpha-D-glucose  (intracellular)
   Genes: HRM2_32390
   KEGG R01788

Genes: HRM2_08690, HRM2_40580, MetaCyc_GHLR_869_MONOMER, MetaCyc_GHLR_2513_MONOMER, MetaCyc_GHLR_4056_MONOMER, HRM2_32390, HRM2_42540, HRM2_08650, HRM2_22130, HRM2_38050, HRM2_26870, MetaCyc_GHLR_2310_MONOMER, MetaCyc_GHLR_2686_MONOMER, MetaCyc_GHLR_2976_MONOMER, HRM2_09810, MetaCyc_GHLR_981_MONOMER, MetaCyc_GHLR_4861_MONOMER